iETEC_1333 (pascalaldo/bigg_models_data): Exchange/demand reaction
Organism: an organism or community that the file does not name
173 reactions.
The model file names no subsystems; reactions are grouped by the subsystem or pathway that their identifiers have in BiGG, VMH, KEGG or MetaCyc, so a group may be only a fragment of its pathway.

Boundary reactions, cytosol, leaves the system: 5'-deoxyribose; S-Adenosyl-4-methylthio-2-oxobutanoate.

Boundary reactions, extracellular space, leaves the system: 1,5-Diaminopentane; 2-Dehydro-3-deoxy-D-gluconate; 4-Aminobutanoate; 4-Hydroxyphenylacetaldehyde; Acetate; Acetoacetate; Acetaldehyde; N-Acetyl-D-galactosamine; N-Acetyl-D-glucosamine; N-Acetyl-D-mannosamine; N-Acetylneuraminate; Adenine; Adenosine; Adenosylcobalamin; 2-Oxoglutarate; D-Alanyl-D-alanine; Allantoin; AMP; Arbutin; arsenite; Biotin; Butyrate (n-C4:0); butanesulfonate; Cobinamide; Cadmium; Cys-Gly; Choline; N,N'-diacetylchitobiose; Citrate; CMP; L-Carnitine; Cytosine; Cyanate; Cytidine; Deoxycytidine; Dodecanoate (n-C12:0); Deoxyguanosine; Deoxyinosine; Dimethyl sulfide; Dimethyl sulfoxide; Dopamine; dTMP; Deoxyuridine; Ethanolamine; ethanesulfonate; Ethanol; Formaldehyde; Ferrichrome; Formate; D-Fructose; D-Fructuronate; Fumarate; D-Glucose 6-phosphate; D-Galactose; Galactitol; D-Galacturonate; D-Glucosamine; gamma-butyrobetaine; D-Gluconate; D-Glucarate; D-Glucuronate; Glycine; Glycine betaine; Glycerol; Glycerol 3-phosphate; Glycolate; Guanosine; Oxidized glutathione; Reduced glutathione; GTP; Guanine; H2; Hydrogen peroxide; Hydrogen sulfide; Hexadecanoate (n-C16:0); Hg2+; Hypoxanthine; Indole; myo-Inositol; Inosine; Isethionic acid; Lactose; Maltose; Maltohexaose; Maltotriose; D-Mannose; D-Mannose 6-phosphate; Melibiose; Methanol; D-Mannitol; methanesulfonate; Nitrous oxide; Nicotinate; NMN; Nitric oxide; Nitrite; Nitrate; octadecanoate (n-C18:0); octadecenoate (n-C18:1); Ornithine; Orotate; Phenethylamine; Protoheme; Propionate (n-C3:0); Propanal; Phenylpropanoate; Phosphonate; Putrescine; Pyridoxamine; Pyridoxal; Pyridoxine; Pyruvate; L-Rhamnose; Shikimate; Sulfite; Spermidine; Succinate; Sucrose; sulfoacetate; Taurine; Thiamin; Thymine; Thymidine; trimethylamine; Trimethylamine N-oxide; Trehalose; Thiosulfate; tetradecanoate (n-C14:0); Tyramine; Uracil; Urea; Uridine; Xanthine; Xanthosine; 4-Hydroxyphenylacetate; 4-Aminobenzoate; cis-Aconitate; Tetrathionate; Oxaloacetate; 2-Deoxy-D-ribose; Benzoate; cellobiose; 1,3-Propanediol; Diacetyl; (R,R)-2,3-Butanediol; Phenylacetic acid; Salicin; D Galactosamine; Raffinose.

Boundary reactions, extracellular space, both ways: Calcium; Cob(I)alamin; Chloride; CO2; Co2+; Cu2+; Fe2+; Fe3+; H+; H2O; potassium; magnesium; Mn2+; Molybdate; Sodium; Ammonium; nickel; O2; Phosphate; Selenate; Sulfate; Zinc.